1123523.3 (emmamglass/PATHGENN): Biotin metabolism
Organism: Staphylococcus aureus subsp. aureus 11819-97
6 reactions and 6 genes.
The model file names no subsystems; reactions are grouped by the subsystem or pathway that their identifiers have in BiGG, VMH, KEGG or MetaCyc, so a group may be only a fragment of its pathway.
Gene identifiers with a prefix, such as suz:MS7_1412, appear to be sequence matches in KEGG and can belong to other species.

1. Biotin:CoA ligase (AMP-forming) (rxn00792_c), EC 6.2.1.11, 6.3.4.10, 6.3.4.11
   BIOT + ATP => Biotinyl-5-AMP + PPi  (cytosol)
   Genes: suz:MS7_1412

2. Biotinyl-5'-AMP:apo-[carboxylase] ligase (AMP-forming) (rxn06864_c), EC 6.3.4.10, 6.3.4.11, 6.3.4.15
   Apo-[carboxylase] + Biotinyl-5-AMP <=> AMP + 2 H+ + Holo-[carboxylase]  (cytosol)
   Genes: suz:MS7_1412

3. 6-Carboxyhyxanoate:CoA ligase (AMP-forming) (rxn02296_c), EC 6.2.1.14
   Pimelate + ATP + CoA => Pimeloyl-CoA + PPi + AMP + H+  (cytosol)
   Genes: sau:SA2211

4. 6-Carboxyhexanoyl-Coa:L-Alanine C-Carboxyhexanoyltransferase (Decarboxylating) (rxn02297_c), EC 2.3.1.47
   Pimeloyl-CoA + L-Alanine + H+ <=> 8-Amino-7-oxononanoate + CoA + CO2  (cytosol)
   Genes: sac:SACOL2425

5. 7,8-diaminonanoate transaminase (rxn27779_c), EC 2.6.1.62
   8-Amino-7-oxononanoate + S-Adenosyl-L-methionine <=> S-Adenosyl-4-methylthio-2-oxobutanoate + 7-8-Diaminononanoate  (cytosol)
   Genes: sac:SACOL2427

6. 7,8-Diaminononanoate:carbon-dioxide cyclo-ligase (rxn27785_c), EC 6.3.3.3
   7-8-Diaminononanoate + ATP + CO2 => Dethiobiotin + ADP + Phosphate + 3 H+  (cytosol)
   Genes: sam:MW2350 or sgl:SG1466